# Biosynthesis of nucleotide sugars - Staphylococcus muscae
KEGG pathway smus01250
Organism: Staphylococcus muscae (Prokaryotes > Bacteria > Bacilli > Staphylococcus)
Genes are placed on KEGG's reference pathway by orthology. The organism may not use every step.
Only part of this genome's gene assignments is listed here.
Class: Pathway map

[UDP-MurNAc biosynthesis, Fru-6P => UDP-MurNAc (module M00995, complete in this genome)]
Step 1: D-Fructose 6-phosphate => D-Glucosamine 6-phosphate. L-Glutamine + D-Fructose 6-phosphate <=> L-Glutamate + D-Glucosamine 6-phosphate (R00768, EC 2.6.1.16). Catalysed by glutamine---fructose-6-phosphate transaminase (isomerizing): glmS (C7J88_05025).
Step 2: D-Glucosamine 6-phosphate => alpha-D-Glucosamine 1-phosphate. alpha-D-Glucosamine 1-phosphate <=> D-Glucosamine 6-phosphate (R02060, EC 5.4.2.10). Catalysed by phosphoglucosamine mutase: C7J88_05030.
Step 3: alpha-D-Glucosamine 1-phosphate => N-Acetyl-alpha-D-glucosamine 1-phosphate. Acetyl-CoA + alpha-D-Glucosamine 1-phosphate <=> CoA + N-Acetyl-alpha-D-glucosamine 1-phosphate (R05332, EC 2.3.1.157). Catalysed by bifunctional UDP-N-acetylglucosamine pyrophosphorylase / glucosamine-1-phosphate N-acetyltransferase: glmU (C7J88_07840).
Step 4: N-Acetyl-alpha-D-glucosamine 1-phosphate => UDP-N-acetyl-alpha-D-glucosamine. UTP + N-Acetyl-alpha-D-glucosamine 1-phosphate <=> Diphosphate + UDP-N-acetyl-alpha-D-glucosamine (R00416, EC 2.7.7.23). Catalysed by bifunctional UDP-N-acetylglucosamine pyrophosphorylase / glucosamine-1-phosphate N-acetyltransferase: glmU.
Step 5: UDP-N-acetyl-alpha-D-glucosamine => UDP-N-acetyl-3-(1-carboxyvinyl)-D-glucosamine. Phosphoenolpyruvate + UDP-N-acetyl-alpha-D-glucosamine <=> UDP-N-acetyl-3-(1-carboxyvinyl)-D-glucosamine + Orthophosphate (R00660, EC 2.5.1.7). Catalysed by UDP-N-acetylglucosamine 1-carboxyvinyltransferase: murA (C7J88_04760), C7J88_04885.
Step 6: UDP-N-acetyl-3-(1-carboxyvinyl)-D-glucosamine => UDP-N-acetylmuramate. UDP-N-acetylmuramate + NAD+ <=> UDP-N-acetyl-3-(1-carboxyvinyl)-D-glucosamine + NADH + H+ (R03191, EC 1.3.1.98). Catalysed by UDP-N-acetylmuramate dehydrogenase: murB (C7J88_09110). Alternatively: UDP-N-acetylmuramate + NADP+ <=> UDP-N-acetyl-3-(1-carboxyvinyl)-D-glucosamine + NADPH + H+ (R03192, EC 1.3.1.98). Catalysed by UDP-N-acetylmuramate dehydrogenase: murB.

[UDP-Glc biosynthesis, Glc => UDP-Glc (module M00549, complete in this genome)]
Step 1: alpha-D-Glucose => alpha-D-Glucose 6-phosphate. ATP + alpha-D-Glucose <=> ADP + alpha-D-Glucose 6-phosphate (R01786, EC 2.7.1.2). Catalysed by glucokinase: C7J88_02270.
Step 2: alpha-D-Glucose 6-phosphate => D-Glucose 1-phosphate. D-Glucose 1-phosphate <=> alpha-D-Glucose 6-phosphate (R00959, EC 5.4.2.2). Catalysed by phosphoglucomutase: C7J88_06575.
Step 3: D-Glucose 1-phosphate => UDP-glucose. UTP + D-Glucose 1-phosphate <=> Diphosphate + UDP-glucose (R00289, EC 2.7.7.9). Catalysed by UTP--glucose-1-phosphate uridylyltransferase: galU (C7J88_06570).

[Further reactions]
- UDP-N-acetyl-alpha-D-glucosamine <=> UDP-N-acetyl-D-mannosamine (R00420, EC 5.1.3.14). Catalysed by UDP-N-acetylglucosamine 2-epimerase (non-hydrolysing): C7J88_04815.
- UDP-glucose <=> UDP-alpha-D-galactose (R00291, EC 5.1.3.2). Catalysed by UDP-glucose 4-epimerase: C7J88_06585.
- alpha-D-Glucose 6-phosphate <=> D-Fructose 6-phosphate (R13199, EC 5.3.1.9). Catalysed by glucose-6-phosphate isomerase: C7J88_10090.
- D-Fructose => D-Fructose 6-phosphate. ATP + D-Fructose <=> ADP + D-Fructose 6-phosphate (R00760, EC 2.7.1.4). Catalysed by fructokinase: C7J88_04470.

[Modules complete in this genome]
- UDP-Glc biosynthesis, Glc => UDP-Glc (M00549)
- UDP-GlcNAc biosynthesis, prokaryotes, Fru-6P => UDP-GlcNAc (M00909)
- UDP-MurNAc biosynthesis, Fru-6P => UDP-MurNAc (M00995)
